Lactobacillus rhamnosus strain 988_LRHA (Tjmoutinho/Lactobacillus): Reactions with no subsystem (part 3 of 3)
Organism: Lacticaseibacillus rhamnosus
297 reactions and 223 genes.

197. UTP:D-fructose-6-phosphate 1-phosphotransferase (rxn00556_c), EC 2.7.1.11
   UTP + D-fructose-6-phosphate ⇌ UDP + H+ + D-fructose-1,6-bisphosphate  (cytosol)
   Genes: 47715__SBML_DOTtSBML_DOT__peg_._1225

198. ADP:D-fructose-6-phosphate 1-phosphotransferase (rxn04043_c), EC 2.7.1.146
   ADP + D-fructose-6-phosphate ⇌ AMP + 2 H+ + D-fructose-1,6-bisphosphate  (cytosol)
   Genes: 47715__SBML_DOTtSBML_DOT__peg_._126

199. CTP:D-fructose-6-phosphate 1-phosphotransferase (rxn00554_c), EC 2.7.1.11
   CTP + D-fructose-6-phosphate ⇌ H+ + CDP + D-fructose-1,6-bisphosphate  (cytosol)
   Genes: 47715__SBML_DOTtSBML_DOT__peg_._1225

200. D-mannose-6-phosphate aldose-ketose-isomerase (rxn00559_c), EC 5.3.1.8
   D-mannose-6-phosphate ⇌ D-fructose-6-phosphate  (cytosol)
   Genes: 47715__SBML_DOTtSBML_DOT__peg_._80

201. D-glucose-6-phosphate aldose-ketose-isomerase (rxn00558_c), EC 5.3.1.9
   D-glucose-6-phosphate ⇌ D-fructose-6-phosphate  (cytosol)
   Genes: 47715__SBML_DOTtSBML_DOT__peg_._880

202. 12-methyl-tridecanoyl-ACP:malonyl-[acyl-carrier-protein] C-acyltransferase (decarboxylating) (rxn05429_c), EC 2.3.1.0
   Malonyl-acyl-carrierprotein- + 12-methyl-tridecanoyl-ACP → CO2 + ACP + 14-methyl-3-oxo-pentadecanoyl-ACP  (cytosol)
   Genes: 47715__SBML_DOTtSBML_DOT__peg_._1044 and 47715__SBML_DOTtSBML_DOT__peg_._1049

203. isohexadecanoyl-Diacylglycerol kinase (rxn10258_c), EC 2.7.1.107
   ATP + 1,2-Diisohexadecanoyl-sn-glycerol ⇌ ADP + 1,2-diisohexadecanoyl-sn-glycerol 3-phosphate  (cytosol)
   Genes: 47715__SBML_DOTtSBML_DOT__peg_._698

204. isohexadecanoyl-phosphatidate cytidylyltransferase (rxn10225_c), EC 2.7.7.41
   CTP + 1,2-diisohexadecanoyl-sn-glycerol 3-phosphate ⇌ PPi + H+ + CDP-1,2-diisohexadecanoylglycerol  (cytosol)
   Genes: 47715__SBML_DOTtSBML_DOT__peg_._1573

205. palmitoyl-lipoteichoic acid synthesis (n=24), unlinked, D-alanine substituted (rxn10316_c)
   24 ATP + 24 D-Alanine + Palmitoyllipoteichoic acid (n=24), linked, unsubstituted → 24 PPi + 24 AMP + 48 H+ + Palmitoyllipoteichoic acid (n=24), linked, D-alanine substituted  (cytosol)
   Genes: 47715__SBML_DOTtSBML_DOT__peg_._2330

206. isohexadecanoyl-lipoteichoic acid synthesis (n=24), unlinked, D-alanine substituted (rxn10324_c)
   24 ATP + 24 D-Alanine + Isohexadecanoyllipoteichoic acid (n=24), linked, unsubstituted → 24 PPi + 24 AMP + 48 H+ + Isohexadecanoyllipoteichoic acid (n=24), linked, D-alanine substituted  (cytosol)
   Genes: 47715__SBML_DOTtSBML_DOT__peg_._2330

207. Sepiapterin aminohydrolase (rxn02131_c), EC 3.5.4.24
   H2O + H+ + Sepiapterin ⇌ NH3 + Xanthopterin-B2  (cytosol)
   Genes: 47715__SBML_DOTtSBML_DOT__peg_._1927

208. fatty-acid--CoA ligase (hexadecenoate), peroxisomal (rxn09450_c)
   ATP + CoA + hexadecenoate → PPi + AMP + Hexadecenoyl-CoA  (cytosol)
   Genes: 47715__SBML_DOTtSBML_DOT__peg_._1172

209. Maltodextrin glucosidase (dextrin) (rxn09989_c)
   5 H2O + Dextrin → 6 D-Glucose  (cytosol)
   Genes: 47715__SBML_DOTtSBML_DOT__peg_._1975 or 47715__SBML_DOTtSBML_DOT__peg_._1976 or 47715__SBML_DOTtSBML_DOT__peg_._2974

210. anteisopentadecanoyl-lipoteichoic acid synthesis (n=24), linked, glucose substituted (rxn10305_c), EC 2.4.1.52
   24 UDP-glucose + Anteisopentadecanoyllipoteichoic acid (n=24), linked, unsubstituted ⇌ 24 UDP + Anteisopentadecanoyllipoteichoic acid (n=24), linked, glucose substituted  (cytosol)
   Genes: 47715__SBML_DOTtSBML_DOT__peg_._2212 or 47715__SBML_DOTtSBML_DOT__peg_._2213 or 47715__SBML_DOTtSBML_DOT__peg_._499 or 47715__SBML_DOTtSBML_DOT__peg_._500 or 47715__SBML_DOTtSBML_DOT__peg_._90 or 47715__SBML_DOTtSBML_DOT__peg_._91

211. UDPglucosamine 4-epimerase (rxn02737_c), EC 5.1.3.16
   UDP-glucosamine ⇌ UDP-galactosamine  (cytosol)
   Genes: 47715__SBML_DOTtSBML_DOT__peg_._2839 or 47715__SBML_DOTtSBML_DOT__peg_._2891

212. Arbutin 6-phosphate glucohydrolase (rxn08025_c), EC 3.2.1.86
   H2O + Arbutin-6P ⇌ D-glucose-6-phosphate + Quinol  (cytosol)
   Genes: 47715__SBML_DOTtSBML_DOT__peg_._1420 or 47715__SBML_DOTtSBML_DOT__peg_._1946 or 47715__SBML_DOTtSBML_DOT__peg_._2000 or 47715__SBML_DOTtSBML_DOT__peg_._2737 or 47715__SBML_DOTtSBML_DOT__peg_._629

213. 6-phospho-beta-glucosidase (rxn09992_c)
   H2O + Salicin-6P → D-glucose-6-phosphate + Saligenin  (cytosol)
   Genes: 47715__SBML_DOTtSBML_DOT__peg_._1420 or 47715__SBML_DOTtSBML_DOT__peg_._1946 or 47715__SBML_DOTtSBML_DOT__peg_._2000 or 47715__SBML_DOTtSBML_DOT__peg_._2737 or 47715__SBML_DOTtSBML_DOT__peg_._629

214. ATP:erythritol 4-phosphotransferase (rxn01754_c), EC 2.7.1.27
   ATP + Phycite ⇌ ADP + D-Erythritol 4-phosphate  (cytosol)
   Genes: 47715__SBML_DOTtSBML_DOT__peg_._2831 or 47715__SBML_DOTtSBML_DOT__peg_._820

215. 3-Oxooctodecanoyl-ACP:malonyl-[acyl-carrier-protein] C-acyltransferase (decarboxylating) (rxn05460_c), EC 2.3.1.0
   hexadecanoyl-acp + Malonyl-acyl-carrierprotein- → CO2 + ACP + 3-Oxooctodecanoyl-ACP  (cytosol)
   Genes: 47715__SBML_DOTtSBML_DOT__peg_._1044 and 47715__SBML_DOTtSBML_DOT__peg_._1049

216. rxn04132 (rxn04132_c)
   H2O + 5-Hydroxyisourate → CO2 + H+ + (R)-Allantoin  (cytosol)

217. L-Lactate dehydrogenase (menaquinone) (rxn08793_c), EC 1.1.2.3
   L-Lactate + Menaquinone 8 → Pyruvate + Menaquinol 8  (cytosol)
   Genes: 47715__SBML_DOTtSBML_DOT__peg_._1726 or 47715__SBML_DOTtSBML_DOT__peg_._2700 or 47715__SBML_DOTtSBML_DOT__peg_._3004 or 47715__SBML_DOTtSBML_DOT__peg_._570

218. ATP:viomycin O-phosphotransferase (rxn02576_c), EC 2.7.1.103
   ATP + Viomycin ⇌ ADP + H+ + O-Phosphoviomycin  (cytosol)
   Genes: 47715__SBML_DOTtSBML_DOT__peg_._698

219. anteisopentadecanoyl-Diacylglycerol kinase (rxn10257_c), EC 2.7.1.107
   ATP + 1,2-Dianteisopentadecanoyl-sn-glycerol ⇌ ADP + 1,2-dianteisopentadecanoyl-sn-glycerol 3-phosphate  (cytosol)
   Genes: 47715__SBML_DOTtSBML_DOT__peg_._698

220. anteisopentadecanoyl-phosphatidate cytidylyltransferase (rxn10224_c), EC 2.7.7.41
   CTP + 1,2-dianteisopentadecanoyl-sn-glycerol 3-phosphate ⇌ PPi + H+ + CDP-1,2-dianteisopentadecanoylglycerol  (cytosol)
   Genes: 47715__SBML_DOTtSBML_DOT__peg_._1573

221. anteisopentadecanoyl-lipoteichoic acid synthesis (n=24), unlinked, D-alanine substituted (rxn10323_c)
   24 ATP + 24 D-Alanine + Anteisopentadecanoyllipoteichoic acid (n=24), linked, unsubstituted → 24 PPi + 24 AMP + 47 H+ + Anteisopentadecanoyllipoteichoic acid (n=24), linked, D-alanine substituted  (cytosol)
   Genes: 47715__SBML_DOTtSBML_DOT__peg_._2330

222. ATP:protein-L-histidine N(pi)-phosphotransferase (rxn06197_c), EC 2.7.13.1
   ATP + Protein histidine ⇌ ADP + H+ + Protein N-pros-phosphohistidine  (cytosol)
   Genes: 47715__SBML_DOTtSBML_DOT__peg_._2745 or 47715__SBML_DOTtSBML_DOT__peg_._648

223. FACOAL140(ISO) (rxn05247_c), EC 6.2.1.3
   ATP + CoA + fa1 → PPi + AMP + fa1coa  (cytosol)
   Genes: 47715__SBML_DOTtSBML_DOT__peg_._1172

224. isotetradecanoyl-lipoteichoic acid synthesis (n=24), linked, glucose substituted (rxn10303_c), EC 2.4.1.52
   24 UDP-glucose + Isotetradecanoyllipoteichoic acid (n=24), linked, unsubstituted ⇌ 24 UDP + Isotetradecanoyllipoteichoic acid (n=24), linked, glucose substituted  (cytosol)
   Genes: 47715__SBML_DOTtSBML_DOT__peg_._2212 or 47715__SBML_DOTtSBML_DOT__peg_._2213 or 47715__SBML_DOTtSBML_DOT__peg_._499 or 47715__SBML_DOTtSBML_DOT__peg_._500 or 47715__SBML_DOTtSBML_DOT__peg_._90 or 47715__SBML_DOTtSBML_DOT__peg_._91

225. rxn06750 (rxn06750_c), EC 2.4.99.8
   CMP-N-acetylneuraminate + GM2 ⇌ CMP + H+ + GD2  (cytosol)
   Genes: 47715__SBML_DOTtSBML_DOT__peg_._1631

226. PPTT (rxn03892_c), EC 2.5.1.-, 2.5.1.33
   Isopentenyldiphosphate + pendp → PPi + H+ + all-trans-Hexaprenyl diphosphate  (cytosol)
   Genes: (47715__SBML_DOTtSBML_DOT__peg_._2746 or 47715__SBML_DOTtSBML_DOT__peg_._3091) or 47715__SBML_DOTtSBML_DOT__peg_._3092

227. trans-hexaprenyltranstransferase (rxn03891_c), EC 2.5.1.-, 2.5.1.30
   Isopentenyldiphosphate + all-trans-Hexaprenyl diphosphate → PPi + H+ + all-trans-Heptaprenyl diphosphate  (cytosol)
   Genes: (47715__SBML_DOTtSBML_DOT__peg_._2746 or 47715__SBML_DOTtSBML_DOT__peg_._3091) and 47715__SBML_DOTtSBML_DOT__peg_._3092

228. rxn12008 (rxn12008_c), EC 2.5.1.-
   Isopentenyldiphosphate + all-trans-Heptaprenyl diphosphate → PPi + H+ + Farnesylfarnesylgeraniol  (cytosol)

229. [Protein]-L-serine epimerase (rxn06870_c), EC 5.1.1.16
   Protein serine ⇌ [Protein]-D-serine  (cytosol)
   Genes: 47715__SBML_DOTtSBML_DOT__peg_._2328

230. FACOAL170(ISO) (rxn05252_c), EC 6.2.1.3
   ATP + CoA + fa11 → PPi + AMP + fa11coa  (cytosol)
   Genes: 47715__SBML_DOTtSBML_DOT__peg_._1172

231. CMP-N-acetylneuraminate:alpha-N-acetylneuraminyl-2,3-beta-D-galactoside alpha-2,8-N-acetylneuraminyltransferase (rxn06728_c), EC 2.4.99.8
   CMP-N-acetylneuraminate + alpha-N-Acetylneuraminyl-2,3-beta-D-galactosyl-R ⇌ CMP + H+ + alpha-N-Acetylneuraminyl-2,8-alpha-N-acetylneuraminyl-2,3-beta-D- galactosyl-R  (cytosol)
   Genes: 47715__SBML_DOTtSBML_DOT__peg_._1631

232. S-Methyl-3-phospho-1-thio-D-glycerate phosphohydrolase (rxn03002_c), EC 3.1.3.14
   H2O + S-Methyl-3-phospho-1-thio-D-glycerate ⇌ Phosphate + H+ + S-Methyl-1-thio-D-glycerate  (cytosol)
   Genes: 47715__SBML_DOTtSBML_DOT__peg_._2057

233. isohexadecanoyl-lipoteichoic acid synthesis (n=24), linked, glucose substituted (rxn10306_c), EC 2.4.1.52
   24 UDP-glucose + Isohexadecanoyllipoteichoic acid (n=24), linked, unsubstituted ⇌ 24 UDP + Isohexadecanoyllipoteichoic acid (n=24), linked, glucose substituted  (cytosol)
   Genes: 47715__SBML_DOTtSBML_DOT__peg_._2212 or 47715__SBML_DOTtSBML_DOT__peg_._2213 or 47715__SBML_DOTtSBML_DOT__peg_._499 or 47715__SBML_DOTtSBML_DOT__peg_._500 or 47715__SBML_DOTtSBML_DOT__peg_._90 or 47715__SBML_DOTtSBML_DOT__peg_._91

234. Lysolecithin 2,3-acylmutase (rxn02391_c), EC 5.4.1.1
   3-Lysolecithin ⇌ 2-Lysolecithin  (cytosol)
   Genes: 47715__SBML_DOTtSBML_DOT__peg_._1349 or 47715__SBML_DOTtSBML_DOT__peg_._1503

235. FACOAL150(ISO) (rxn05249_c), EC 6.2.1.3
   ATP + CoA + fa3 → PPi + AMP + fa3coa  (cytosol)
   Genes: 47715__SBML_DOTtSBML_DOT__peg_._1172

236. Dihydrolipoamide:NAD+ oxidoreductase (rxn01241_c), EC 1.8.1.4
   NAD + Dihydrolipoamide ⇌ NADH + H+ + Lipoamide  (cytosol)
   Genes: 47715__SBML_DOTtSBML_DOT__peg_._571

237. 2-oxoglutarate:[dihydrolipoyllysine-residue succinyltransferase]-lipoyllysine 2-oxidoreductase (decarboxylating, acceptor-succinylating) (rxn01243_c), EC 1.2.4.2
   2-Oxoglutarate + H+ + Lipoamide ⇌ CO2 + S-Succinyldihydrolipoamide  (cytosol)
   Genes: 47715__SBML_DOTtSBML_DOT__peg_._1807

238. diacylglycerol kinase (n-C12:0) (rxn08294_c), EC 2.7.1.107
   ATP + 1,2-Diacyl-sn-glycerol didodecanoyl ⇌ ADP + 1,2-didodecanoyl-sn-glycerol 3-phosphate  (cytosol)
   Genes: 47715__SBML_DOTtSBML_DOT__peg_._698

239. CDP-diacylglycerol synthetase (n-C12:0) (rxn08306_c), EC 2.7.7.41
   CTP + 1,2-didodecanoyl-sn-glycerol 3-phosphate ⇌ PPi + H+ + CDP-1,2-didodecanoylglycerol  (cytosol)
   Genes: 47715__SBML_DOTtSBML_DOT__peg_._1573

240. 6-phospho-beta-D-glucosyl-(1->4)-D-glucose 6-phosphoglucohydrolase (rxn00608_c), EC 3.2.1.86
   H2O + cellobiose 6-phoshate → D-Glucose + D-glucose-6-phosphate  (cytosol)
   Genes: (47715__SBML_DOTtSBML_DOT__peg_._1420 or 47715__SBML_DOTtSBML_DOT__peg_._1946 or 47715__SBML_DOTtSBML_DOT__peg_._2000 or 47715__SBML_DOTtSBML_DOT__peg_._2737 or 47715__SBML_DOTtSBML_DOT__peg_._629) or (47715__SBML_DOTtSBML_DOT__peg_._1420 or 47715__SBML_DOTtSBML_DOT__peg_._1946 or 47715__SBML_DOTtSBML_DOT__peg_._2000 or 47715__SBML_DOTtSBML_DOT__peg_._2737 or 47715__SBML_DOTtSBML_DOT__peg_._629)

241. Undecaprenyl-diphospho-N-acetylmuramoyl-(N-acetylglucosamine)- (rxn03409_c), EC 6.3.1.2
   ATP + NH3 + Undecaprenyl-diphospho-N-acetylmuramoyl--N-acetylglucosamine-L-ala-D-glu-meso-2-6-diaminopimeloyl-D-ala-D-ala → ADP + Phosphate + H+ + Undecaprenyl-diphospho-N-acetylmuramoyl-(N-acetylglucosamine)-L-alanyl-D-glutaminyl-meso-2,6-diaminopimeloyl-D-alanyl-D-alanine  (cytosol)
   Genes: 47715__SBML_DOTtSBML_DOT__peg_._1647

242. rxn03931 (rxn03931_c), EC 3.7.1.-
   H2O + DKDI → H+ + DKH  (cytosol)
   Genes: 47715__SBML_DOTtSBML_DOT__peg_._15

243. ATP:5-dehydro-2-deoxy-D-gluconate 6-phosphotransferase (rxn03932_c)
   ATP + DKH ⇌ ADP + H+ + DKHP  (cytosol)
   Genes: 47715__SBML_DOTtSBML_DOT__peg_._13 and 47715__SBML_DOTtSBML_DOT__peg_._14

244. adenylate kinase (Inorganic triphosphate) (rxn10052_c)
   AMP + Triphosphate ⇌ ADP + PPi  (cytosol)
   Genes: 47715__SBML_DOTtSBML_DOT__peg_._2300

245. rxn04133 (rxn04133_c)
   H2O + 5-Hydroxyisourate → CO2 + H+ + Allantoin  (cytosol)

246. Acetamide amidohydrolase (rxn00231_c), EC 3.5.1.4
   H2O + Acetamide → NH3 + Acetate  (cytosol)
   Genes: 47715__SBML_DOTtSBML_DOT__peg_._1771

247. 8-methyl-nonanoyl-ACP:malonyl-[acyl-carrier-protein] C-acyltransferase (decarboxylating) (rxn05421_c), EC 2.3.1.0
   Malonyl-acyl-carrierprotein- + 8-methyl-nonanoyl-ACP → CO2 + ACP + 10-methyl-3-oxo-undecanoyl-ACP  (cytosol)
   Genes: 47715__SBML_DOTtSBML_DOT__peg_._1044 and 47715__SBML_DOTtSBML_DOT__peg_._1049

248. hydrogen peroxide reductase (thioredoxin) (rxn09296_c), EC 1.11.1.-
   H2O2 + trdrd → 2 H2O + trdox  (cytosol)
   Genes: Thioredoxin or Thioredoxin

249. Cystathionine L-homocysteine-lyase (deaminating) (rxn00950_c), EC 4.4.1.8
   H2O + Cystathionine → NH3 + Pyruvate + Homocysteine  (cytosol)
   Genes: 47715__SBML_DOTtSBML_DOT__peg_._208

250. isotetradecanoyl-Diacylglycerol kinase (rxn10255_c), EC 2.7.1.107
   ATP + 1,2-Diisotetradecanoyl-sn-glycerol ⇌ ADP + 1,2-diisotetradecanoyl-sn-glycerol 3-phosphate  (cytosol)
   Genes: 47715__SBML_DOTtSBML_DOT__peg_._698

251. isotetradecanoyl-phosphatidate cytidylyltransferase (rxn10222_c), EC 2.7.7.41
   CTP + 1,2-diisotetradecanoyl-sn-glycerol 3-phosphate ⇌ PPi + H+ + CDP-1,2-diisotetradecanoylglycerol  (cytosol)
   Genes: 47715__SBML_DOTtSBML_DOT__peg_._1573

252. S-Alkyl-L-cysteine S-oxide alkyl-sulfenate-lyase (rxn06517_c), EC 4.4.1.4
   S-Alkyl-L-cysteine S-oxide ⇌ Dehydroalanine + Alkyl sulfenate  (cytosol)
   Genes: 47715__SBML_DOTtSBML_DOT__peg_._208

253. fatty-acid--CoA ligase (octadecenoate) (rxn09448_c)
   ATP + CoA + octadecenoate → PPi + AMP + Octadecenoyl-CoA  (cytosol)
   Genes: 47715__SBML_DOTtSBML_DOT__peg_._1172

254. diacylglycerol kinase (n-C14:0) (rxn08295_c), EC 2.7.1.107
   ATP + 1,2-Diacyl-sn-glycerol ditetradecanoyl ⇌ ADP + 1,2-ditetradecanoyl-sn-glycerol 3-phosphate  (cytosol)
   Genes: 47715__SBML_DOTtSBML_DOT__peg_._698

255. CDP-diacylglycerol synthetase (n-C14:0) (rxn08307_c), EC 2.7.7.41
   CTP + 1,2-ditetradecanoyl-sn-glycerol 3-phosphate ⇌ PPi + H+ + CDP-1,2-ditetradecanoylglycerol  (cytosol)
   Genes: 47715__SBML_DOTtSBML_DOT__peg_._1573

256. 2-dehydropantoate formaldehyde-lyase (3-methyl-2-oxobutanoate-forming) (rxn00905_c), EC 2.1.2.11, 4.1.2.12
   2-Dehydropantoate ⇌ Formaldehyde + 3-Methyl-2-oxobutanoate  (cytosol)
   Genes: 47715__SBML_DOTtSBML_DOT__peg_._2462

257. formaldehyde:NAD+ oxidoreductase (mycothiol-formylating) (rxn03618_c), EC 1.2.1.-, 1.2.1.66
   NAD + Formaldehyde + Mycothiol ⇌ NADH + H+ + S-Formylmycothiol  (cytosol)
   Genes: 47715__SBML_DOTtSBML_DOT__peg_._543

258. 10-methyl-undecanoyl-ACP:malonyl-[acyl-carrier-protein] C-acyltransferase (decarboxylating) (rxn05425_c), EC 2.3.1.0
   Malonyl-acyl-carrierprotein- + 10-methyl-undecanoyl-ACP → CO2 + ACP + 12-methyl-3-oxo-tridecanoyl-ACP  (cytosol)
   Genes: 47715__SBML_DOTtSBML_DOT__peg_._1044 and 47715__SBML_DOTtSBML_DOT__peg_._1049

259. diacylglycerol kinase (n-C16:1) (rxn08298_c), EC 2.7.1.107
   ATP + 1,2-Diacyl-sn-glycerol dihexadec-9-enoyl ⇌ ADP + 1,2-dihexadec-9-enoyl-sn-glycerol 3-phosphate  (cytosol)
   Genes: 47715__SBML_DOTtSBML_DOT__peg_._698

260. CDP-diacylglycerol synthetase (n-C16:1) (rxn08310_c), EC 2.7.7.41
   CTP + 1,2-dihexadec-9-enoyl-sn-glycerol 3-phosphate ⇌ PPi + H+ + CDP-1,2-dihexadec-9-enoylglycerol  (cytosol)
   Genes: 47715__SBML_DOTtSBML_DOT__peg_._1573

261. anteisoheptadecanoyl-UDP-glucosyltransferase (monoglucosyl) (rxn10284_c)
   UDP-glucose + 1,2-Dianteisoheptadecanoyl-sn-glycerol → UDP + Monoglucosyl-1,2 dianteisoheptadecanoylglycerol  (cytosol)

262. anteisoheptadecanoyl-UDP-glucosyltransferase (diglucosyl) (rxn10275_c)
   UDP-glucose + Monoglucosyl-1,2 dianteisoheptadecanoylglycerol → UDP + Diglucosyl-1,2 dianteisoheptadecanoylglycerol  (cytosol)

263. anteisoheptadecanoyl-lipoteichoic acid synthesis (n=24), linked, unsubstituted (rxn10293_c), EC 2.7.8.12
   24 CDPglycerol + Diglucosyl-1,2 dianteisoheptadecanoylglycerol → 24 CMP + 24 H+ + Anteisoheptadecanoyllipoteichoic acid (n=24), linked, unsubstituted  (cytosol)

264. anteisoheptadecanoyl-lipoteichoic acid synthesis (n=24), linked, glucose substituted (rxn10302_c), EC 2.4.1.52
   24 UDP-glucose + Anteisoheptadecanoyllipoteichoic acid (n=24), linked, unsubstituted ⇌ 24 UDP + Anteisoheptadecanoyllipoteichoic acid (n=24), linked, glucose substituted  (cytosol)
   Genes: 47715__SBML_DOTtSBML_DOT__peg_._2212 or 47715__SBML_DOTtSBML_DOT__peg_._2213 or 47715__SBML_DOTtSBML_DOT__peg_._499 or 47715__SBML_DOTtSBML_DOT__peg_._500 or 47715__SBML_DOTtSBML_DOT__peg_._90 or 47715__SBML_DOTtSBML_DOT__peg_._91

265. anteisoheptadecanoyl-lipoteichoic acid synthesis (n=24), unlinked, D-alanine substituted (rxn10320_c)
   24 ATP + 24 D-Alanine + Anteisoheptadecanoyllipoteichoic acid (n=24), linked, unsubstituted → 24 PPi + 24 AMP + 48 H+ + Anteisoheptadecanoyllipoteichoic acid (n=24), linked, D-alanine substituted  (cytosol)
   Genes: 47715__SBML_DOTtSBML_DOT__peg_._2330

266. anteisoheptadecanoyl-lipoteichoic acid synthesis (n=24), linked, N-acetylglucosamine substituted (rxn10311_c), EC 2.7.8.-
   24 UDP-N-acetylglucosamine + Anteisoheptadecanoyllipoteichoic acid (n=24), linked, unsubstituted → 24 UDP + Anteisoheptadecanoyllipoteichoic acid (n=24), linked, N-acetyl-D-glucosamine  (cytosol)

267. Lysophospholipase L2 (2-acylglycerophosphoethanolamine, n-C18:0) (rxn08843_c), EC 3.1.1.5
   H+ + Glycerophosphoethanolamine + ocdca → H2O + 2-Acyl-sn-glycero-3-phosphoethanolamine (n-C18:0)  (cytosol)

268. Phospholipase A1 (phosphatidylethanolamine, n-C18:0) (periplasm) (rxn09135_c), EC 3.1.1.32
   H+ + ocdca + 2-Acyl-sn-glycero-3-phosphoethanolamine (n-C18:0) → H2O + phosphatidylethanolamine dioctadecanoyl  (cytosol)

269. stearoyl-UDP-glucosyltransferase (monoglucosyl) (rxn10282_c)
   UDP-glucose + 1,2-Diacyl-sn-glycerol dioctadecanoyl → UDP + Monoglucosyl-1,2 distearoylglycerol  (cytosol)

270. stearoyl-UDP-glucosyltransferase (diglucosyl) (rxn10273_c)
   UDP-glucose + Monoglucosyl-1,2 distearoylglycerol → UDP + Diglucosyl-1,2 distearoylglycerol  (cytosol)

271. stearoyl-lipoteichoic acid synthesis (n=24), linked, unsubstituted (rxn10291_c), EC 2.7.8.12
   24 CDPglycerol + Diglucosyl-1,2 distearoylglycerol → 24 CMP + 24 H+ + Stearoyllipoteichoic acid (n=24), linked, unsubstituted  (cytosol)

272. stearoyl-lipoteichoic acid synthesis (n=24), linked, glucose substituted (rxn10300_c), EC 2.4.1.52
   24 UDP-glucose + Stearoyllipoteichoic acid (n=24), linked, unsubstituted ⇌ 24 UDP + Stearoyllipoteichoic acid (n=24), linked, glucose substituted  (cytosol)
   Genes: 47715__SBML_DOTtSBML_DOT__peg_._2212 or 47715__SBML_DOTtSBML_DOT__peg_._2213 or 47715__SBML_DOTtSBML_DOT__peg_._499 or 47715__SBML_DOTtSBML_DOT__peg_._500 or 47715__SBML_DOTtSBML_DOT__peg_._90 or 47715__SBML_DOTtSBML_DOT__peg_._91

273. stearoyl-lipoteichoic acid synthesis (n=24), unlinked, D-alanine substituted (rxn10318_c)
   24 ATP + 24 D-Alanine + Stearoyllipoteichoic acid (n=24), linked, unsubstituted → 24 PPi + 24 AMP + 48 H+ + Stearoyllipoteichoic acid (n=24), linked, D-alanine substituted  (cytosol)
   Genes: 47715__SBML_DOTtSBML_DOT__peg_._2330

274. stearoyl-lipoteichoic acid synthesis (n=24), linked, N-acetylglucosamine substituted (rxn10309_c), EC 2.7.8.-
   24 UDP-N-acetylglucosamine + Stearoyllipoteichoic acid (n=24), linked, unsubstituted → 24 UDP + Stearoyllipoteichoic acid (n=24), linked, N-acetyl-D-glucosamine  (cytosol)

275. CDP-glycerol:poly(glycerophosphate) glycerophosphotransferase (rxn10192_c), EC 2.7.8.12
   45 CDPglycerol + N-Acetyl-beta-D-mannosaminyl-1,4-N-acetyl-D- glucosaminyldiphosphoundecaprenol → 45 CMP + 45 H+ + Prenol-45n teichoic acid  (cytosol)

276. Poly(glycerol-phosphate) alpha-glucosyltransferase (rxn10193_c), EC 2.4.1.52
   45 UDP-glucose + Prenol-45n teichoic acid ⇌ 45 UDP + Prenol-45n teichoic acid-glucose substituted  (cytosol)
   Genes: 47715__SBML_DOTtSBML_DOT__peg_._2212 or 47715__SBML_DOTtSBML_DOT__peg_._2213 or 47715__SBML_DOTtSBML_DOT__peg_._499 or 47715__SBML_DOTtSBML_DOT__peg_._500 or 47715__SBML_DOTtSBML_DOT__peg_._90 or 47715__SBML_DOTtSBML_DOT__peg_._91

277. D-alanine-poly(phosphoribitol) ligase (rxn10191_c), EC 6.1.1.13
   45 ATP + 45 D-Alanine + Prenol-45n teichoic acid → 45 PPi + 45 AMP + 90 H+ + Prenol-45n teichoic acid-alanine substituted  (cytosol)
   Genes: 47715__SBML_DOTtSBML_DOT__peg_._2330 and 47715__SBML_DOTtSBML_DOT__peg_._2332 and 47715__SBML_DOTtSBML_DOT__peg_._2333

278. Adenosine 3',5'-bisphosphate 3'-phosphohydrolase (rxn00137_c), EC 3.1.3.7
   H2O + Adenosine 3-5-bisphosphate → Phosphate + AMP  (cytosol)

279. Lysophospholipase L1 (2-acylglycerophosphoglycerol, n-C18:0) (periplasm) (rxn08815_c), EC 3.1.1.5
   H+ + ocdca + Glycerophosphoglycerol → H2O + 1-Acyl-sn-glycero-3-phosphoglycerol octadecanoyl  (cytosol)

280. Phospholipase A2 (phosphatidylglycerol, n-C18:0) (periplasm) (rxn09163_c), EC 3.1.1.4
   H+ + ocdca + 1-Acyl-sn-glycero-3-phosphoglycerol octadecanoyl → H2O + Phosphatidylglycerol dioctadecanoyl  (cytosol)

281. stearoyl-cardiolipin synthase (rxn10336_c)
   2 Phosphatidylglycerol dioctadecanoyl → Glycerol + Stearoylcardiolipin (B. subtilis)  (cytosol)

282. 2-octaprenyl-6-methoxyphenol hydroxylase (rxn12224_c)
   O2 + 2-Octaprenyl-6-methoxyphenol → H2O + 2-Octaprenyl-6-methoxy-1,4-benzoquinone  (cytosol)

283. 2-octaprenylphenol hydroxylase (rxn12225_c)
   O2 + 2 2-Octaprenylphenol → 2 2-Octaprenyl-6-hydroxyphenol  (cytosol)

284. isoheptadecanoyl-UDP-glucosyltransferase (monoglucosyl) (rxn10283_c)
   UDP-glucose + 1,2-Diisoheptadecanoyl-sn-glycerol → UDP + Monoglucosyl-1,2 diisoheptadecanoylglycerol  (cytosol)

285. isoheptadecanoyl-UDP-glucosyltransferase (diglucosyl) (rxn10274_c)
   UDP-glucose + Monoglucosyl-1,2 diisoheptadecanoylglycerol → UDP + Diglucosyl-1,2 diisoheptadecanoylglycerol  (cytosol)

286. isoheptadecanoyl-lipoteichoic acid synthesis (n=24), linked, unsubstituted (rxn10292_c), EC 2.7.8.12
   24 CDPglycerol + Diglucosyl-1,2 diisoheptadecanoylglycerol → 24 CMP + 24 H+ + Isoheptadecanoyllipoteichoic acid (n=24), linked, unsubstituted  (cytosol)

287. isoheptadecanoyl-lipoteichoic acid synthesis (n=24), linked, glucose substituted (rxn10301_c), EC 2.4.1.52
   24 UDP-glucose + Isoheptadecanoyllipoteichoic acid (n=24), linked, unsubstituted ⇌ 24 UDP + Isoheptadecanoyllipoteichoic acid (n=24), linked, glucose substituted  (cytosol)
   Genes: 47715__SBML_DOTtSBML_DOT__peg_._2212 or 47715__SBML_DOTtSBML_DOT__peg_._2213 or 47715__SBML_DOTtSBML_DOT__peg_._499 or 47715__SBML_DOTtSBML_DOT__peg_._500 or 47715__SBML_DOTtSBML_DOT__peg_._90 or 47715__SBML_DOTtSBML_DOT__peg_._91

288. isoheptadecanoyl-lipoteichoic acid synthesis (n=24), unlinked, D-alanine substituted (rxn10319_c)
   24 ATP + 24 D-Alanine + Isoheptadecanoyllipoteichoic acid (n=24), linked, unsubstituted → 24 PPi + 24 AMP + 48 H+ + Isoheptadecanoyllipoteichoic acid (n=24), linked, D-alanine substituted  (cytosol)
   Genes: 47715__SBML_DOTtSBML_DOT__peg_._2330

289. isoheptadecanoyl-lipoteichoic acid synthesis (n=24), linked, N-acetylglucosamine substituted (rxn10310_c), EC 2.7.8.-
   24 UDP-N-acetylglucosamine + Isoheptadecanoyllipoteichoic acid (n=24), linked, unsubstituted → 24 UDP + Isoheptadecanoyllipoteichoic acid (n=24), linked, N-acetyl-D-glucosamine  (cytosol)

290. TECA4S (rxn10197_c)
   H2O + 30 UDP-glucose + 30 UDP-N-acetyl-D-galactosamine → 30 UDP + 30 H+ + 30 UMP + tcam  (cytosol)

291. Methyltransferase (rxn11944_c), EC 2.1.1.-
   S-Adenosyl-L-methionine + Tetrahydropteroyltri-L-glutamate → S-Adenosyl-homocysteine + H+ + 5-Methyltetrahydropteroyltri-L-glutamate  (cytosol)
   Genes: 47715__SBML_DOTtSBML_DOT__peg_._384

292. S-adenosylmethione:2-demthylmenaquinone methyltransferase (menaquinone 7) (rxn13661_c)
   S-Adenosyl-homocysteine + H+ + Menaquinone 7 → S-Adenosyl-L-methionine + 2dmmq7  (cytosol)

293. 1,4-dihydroxy-2-naphthoate octaprenyltransferase (rxn05267_c)
   NADH + CO2 + PPi + H+ + 2dmmq7 → NAD + 1-4-Dihydroxy-2-naphthoate + all-trans-Heptaprenyl diphosphate  (cytosol)

294. biotin-carboxyl-carrier-protein:carbon-dioxide ligase (ADP-forming) (rxn06672_c), EC 6.3.4.14
   ATP + H2CO3 + Holo-[carboxylase] ⇌ ADP + Phosphate + H+ + Carboxybiotin-carboxyl-carrier protein  (cytosol)
   Genes: 47715__SBML_DOTtSBML_DOT__peg_._1050 and 47715__SBML_DOTtSBML_DOT__peg_._1052

295. Acetyl-CoA:carbon-dioxide ligase (ADP-forming) (rxn06673_c), EC 6.4.1.2
   Acetyl-CoA + Carboxybiotin-carboxyl-carrier protein → Malonyl-CoA + Holo-[carboxylase]  (cytosol)
   Genes: 47715__SBML_DOTtSBML_DOT__peg_._1053 and 47715__SBML_DOTtSBML_DOT__peg_._1054

296. glycogen synthase (ADPGlc) (rxn08615_c), EC 2.4.1.21
   ADPglucose + glycogen(n-1) ⇌ ADP + Glycogen  (cytosol)
   Genes: 47715__SBML_DOTtSBML_DOT__peg_._2869

297. 1,4-alpha-glucan-branching enzyme (rxn05740_c)
   Phosphate + Glycogen ⇌ Glucose-1-phosphate + glycogen(n-1)  (cytosol)
   Genes: 47715__SBML_DOTtSBML_DOT__peg_._2870